L-alanine degradation I in an organism or community that the file does not name
Subsystem of GCA_000156175.1 (dienerlab/2026_strain_course), a genome-scale metabolic model of an organism or community that the file does not name. It holds 6 reactions and 1 gene.

1. alanine racemase (rxn00283_c0), EC 5.1.1.10, 5.1.1.1
   L-Alanine <-> D-Alanine  (cytosol)
   Genes: GG692711_1_182

2. glutamine racemase (rxn00417_c0), EC 5.1.1.10, 5.1.1.1
   L-Glutamine <-> D-Glutamine  (cytosol)
   Genes: GG692711_1_182

3. serine racemase (rxn00425_c0), EC 5.1.1.10, 5.1.1.1
   L-Serine <-> D-Serine  (cytosol)
   Genes: GG692711_1_182

4. ornithine racemase (rxn00472_c0), EC 5.1.1.10, 5.1.1.1
   Ornithine <-> D-Ornithine  (cytosol)
   Genes: GG692711_1_182

5. 2-Amino-3-mercaptopropionic acid racemase (rxn00652_c0), EC 5.1.1.10, 5.1.1.1
   L-Cysteine <-> D-Cysteine  (cytosol)
   Genes: GG692711_1_182

6. amino-acid racemase (rxn05955_c0), EC 5.1.1.10, 5.1.1.1
   L-Amino acid <-> D-Amino acid  (cytosol)
   Genes: GG692711_1_182